A KEGG organism pathway
Organism: Rickettsia rickettsii Hauke (Prokaryotes > Bacteria > Alphaproteobacteria > Rickettsia)
Genes are placed on KEGG's reference pathway by orthology. The organism may not use every step.

[Reactions]
Succinate semialdehyde => Succinate. Succinate semialdehyde + NAD+ + H2O <=> Succinate + NADH + H+ (R00713, EC 1.2.1.16). Catalysed by succinate-semialdehyde dehydrogenase / glutarate-semialdehyde dehydrogenase: RPM_03480.
Succinate semialdehyde => Succinate. Succinate semialdehyde + NADP+ + H2O <=> Succinate + NADPH + H+ (R00714, EC 1.2.1.16, 1.2.1.79). Catalysed by succinate-semialdehyde dehydrogenase / glutarate-semialdehyde dehydrogenase: RPM_03480.
NAD+ => NADP+. ATP + NAD+ <=> ADP + NADP+ (R00104, EC 2.7.1.23). Catalysed by NAD+ kinase: ppnK (RPM_03435).
NAD+ <=> NADP+. NADPH + NAD+ + H+ <=> NADP+ + NADH + H+ (R13176, EC 7.1.1.1). Catalysed by proton-translocating NAD(P)+ transhydrogenase subunit alpha: RPM_07315, RPM_07320; proton-translocating NAD(P)+ transhydrogenase subunit beta: RPM_00625.

Name of this pathway: Nicotinate and nicotinamide metabolism - Rickettsia rickettsii Hauke
KEGG pathway rrh00760
Class: Metabolism > Metabolism of cofactors and vitamins
